De Novo Triacylglycerol Biosynthesis TG(i-19:0/i-21:0/12:0) (SMP0107245, PW108286)

Organism: Rattus norvegicus
Category: Metabolic

Summary:
A triglyceride (TG, triacylglycerol, TAG, or triacylglyceride) is an ester derived from glycerol and three fatty acids. Triglycerides are the main constituents of body fat in humans and other animals, as well as vegetable fat. They are also present in the blood to enable the bidirectional transference of adipose fat and blood glucose from the liver, and are a major component of human skin oils (Wikipedia). De novo biosynthesis of triglycerides is also known as the phosphatidic acid pathway, and it is mainly associated with the liver and adipose tissue. All membrane-localized enzymes are coloured dark green in the image. First, dihydroxyacetone phosphate (or glycerone phosphate) from glycolysis is used by the cytosolic enzyme glycerol-3-phosphate dehydrogenase [NAD(+)] to synthesize sn-glycerol 3-phosphate. Second, the mitochondrial outer membrane enzyme glycerol-3-phosphate acyltransferase esterifies an acyl-group to the sn-1 position of sn-glycerol 3-phosphate to form 1-acyl-sn-glycerol 3-phosphate (lysophosphatidic acid or LPA). The next three steps are localized to the endoplasmic reticulum membrane. The enzyme 1-acyl-sn-glycerol-3-phosphate acyltransferase converts LPA into phosphatidic acid (1,2-diacyl-sn-glycerol 3-phosphate) by esterifying an acyl-group to the sn-2 position of the glycerol backbone. Next, magnesium-dependent phosphatidate phosphatase catalyzes the conversion of phosphatidic acid into diacylglycerol. Last, the enzyme diacylglycerol O-acyltransferase synthesizes triacylglycerol from diacylglycerol and a fatty acyl-CoA.

Reactions:
1. NADH + Dihydroxyacetone phosphate + Hydrogen Ion => NAD + Glycerol 3-phosphate; catalyst: Glycerol-3-phosphate dehydrogenase [NAD(+)], cytoplasmic (Gpd1l)
2. Isononadecanoyl-CoA + Glycerol 3-phosphate => Coenzyme A + LPA(i-19:0/0:0); catalyst: Glycerol-3-phosphate acyltransferase 2, mitochondrial (Gpat2)
3. Transport: LPA(i-19:0/0:0) [Mitochondrial Outer Membrane] => LPA(i-19:0/0:0) [Endoplasmic Reticulum Membrane]
4. LPA(i-19:0/0:0) + Isoheneicosanoyl-CoA => Coenzyme A + PA(i-19:0/i-21:0); catalyst: 1-acylglycerol-3-phosphate O-acyltransferase 1
5. PA(i-19:0/i-21:0) + Water => DG(i-19:0/i-21:0/0:0) + Phosphate; catalyst: Lipin 2
6. DG(i-19:0/i-21:0/0:0) + Lauroyl-CoA => Coenzyme A + TG(i-19:0/i-21:0/12:0); catalyst: Diacylglycerol O-acyltransferase (Dgat1)

Linked pathways:
Glycolysis via Dihydroxyacetone phosphate

Proteins:
Glycerol-3-phosphate dehydrogenase [NAD(+)] (Gpd1l, D3ZAP9); Glycerol-3-phosphate acyltransferase 2, mitochondrial (Gpat2, D3ZI76); 1-acylglycerol-3-phosphate O-acyltransferase 1; Lipin 2; Diacylglycerol O-acyltransferase 1 (Dgat1, Q9ERM3)

Metabolites:
Coenzyme A; DG(i-19:0/i-21:0/0:0); Dihydroxyacetone phosphate; Glycerol 3-phosphate; Hydrogen Ion; Isoheneicosanoyl-CoA; Isononadecanoyl-CoA; LPA(i-19:0/0:0); Lauroyl-CoA; NAD; NADH; PA(i-19:0/i-21:0); Phosphate; TG(i-19:0/i-21:0/12:0); Water